Exchange/demand reaction in Escherichia coli str K 12 substr DH10B
Subsystem of AGORA2 Escherichia coli str K 12 substr DH10B, a genome-scale metabolic model of Escherichia coli str K 12 substr DH10B, version 2.01. It holds 575 reactions and 104 genes.

- ATP + H2O → ADP + H+ + phosphate in the cytosol. Demand for ATP, Cytosolic, no gene assigned. MetaNetX MNXR892.
- → DNA replication in the cytosol. DNA replication, encoded by unknown genes and ECDH10B_RS00825 and ECDH10B_RS19795 and ECDH10B_RS16225 and ECDH10B_RS21000 and ECDH10B_RS12155 and ECDH10B_RS16480 and unknown genes and ECDH10B_RS02190 and ECDH10B_RS06040 and ECDH10B_RS20370 and ECDH10B_RS19785 and unknown genes and ECDH10B_RS21670 and (ECDH10B_RS03090 or ECDH10B_RS03625) and unknown gene and ECDH10B_RS13095 and ECDH10B_RS16280 and ECDH10B_RS19800 and ECDH10B_RS07145.
- → Protein biosynthesis in the cytosol. Protein biosynthesis, encoded by unknown gene and ECDH10B_RS17710 and ECDH10B_RS19435 and ECDH10B_RS17300 and ECDH10B_RS17680 and ECDH10B_RS17595 and ECDH10B_RS22435 and ECDH10B_RS17725 and ECDH10B_RS00845 and ECDH10B_RS17875 and ECDH10B_RS22425 and ECDH10B_RS17690 and ECDH10B_RS09470 and ECDH10B_RS17650 and ECDH10B_RS17705 and ECDH10B_RS21265 and unknown gene and ECDH10B_RS11535 and ECDH10B_RS09465 and ECDH10B_RS05130 and ECDH10B_RS18090 and ECDH10B_RS17065 and ECDH10B_RS17715 and ECDH10B_RS10285 and ECDH10B_RS17730 and (ECDH10B_RS21005 or ECDH10B_RS01445) and (ECDH10B_RS22055 or ECDH10B_RS15555) and ECDH10B_RS05990 and ECDH10B_RS10335 and ECDH10B_RS02460 and unknown gene and ECDH10B_RS09495 and ECDH10B_RS17640 and ECDH10B_RS14545 and ECDH10B_RS09485 and ECDH10B_RS16965 and ECDH10B_RS14135 and ECDH10B_RS16475 and ECDH10B_RS17870 and ECDH10B_RS17675 and ECDH10B_RS21255 and ECDH10B_RS17645 and ECDH10B_RS17295 and ECDH10B_RS09480 and ECDH10B_RS09070 and ECDH10B_RS17755 and ECDH10B_RS13030 and ECDH10B_RS17745 and ECDH10B_RS17630 and ECDH10B_RS19440 and ECDH10B_RS19805 and ECDH10B_RS17720 and ECDH10B_RS17685 and ECDH10B_RS17695 and ECDH10B_RS04940 and ECDH10B_RS17750 and ECDH10B_RS14120 and (ECDH10B_RS17655 or ECDH10B_RS01440) and ECDH10B_RS17665 and ECDH10B_RS17735 and ECDH10B_RS17765 and ECDH10B_RS00750 and ECDH10B_RS13630 and ECDH10B_RS17070 and ECDH10B_RS17700 and ECDH10B_RS00110 and (ECDH10B_RS03635 or ECDH10B_RS03100) and unknown gene and ECDH10B_RS22715 and ECDH10B_RS17740 and ECDH10B_RS22440 and ECDH10B_RS19030 and ECDH10B_RS21260 and ECDH10B_RS00125 and ECDH10B_RS17760 and ECDH10B_RS19025 and ECDH10B_RS17670.
- → RNA transcription in the cytosol. RNA transcription, encoded by ECDH10B_RS14125 and ECDH10B_RS19810 and unknown gene and ECDH10B_RS12645 and unknown gene and ECDH10B_RS16985 and ECDH10B_RS13910 and unknown gene and ECDH10B_RS21270 and ECDH10B_RS21275 and ECDH10B_RS17635 and ECDH10B_RS16430 and ECDH10B_RS16485.
Boundary reactions, cytosol, leaves the system: 4-Hydroxy-benzyl alcohol; 5-deoxyribose; 5-Methylthio-D-ribose; S-Adenosyl-4-methylthio-2-oxobutanoate; glycolaldehyde; Hydroquinone; Sodium; Biotin; 5-Deoxyadenosine; glycine betaine; KDO(2)-lipid IV(A) with laurate; [ThiS protein].
Boundary reactions, cytosol, both ways: 4,5-dihydroxy-2,3-pentanedione; Produced biomass; Peptidoglycan polymer (n-1 subunits); 5,6-Dimethylbenzimidazole; Sulfur; Thiocarboxy-[ThiS protein].
Boundary reactions, extracellular space, both ways: (S)-propane-1,2-diol; 1,5-Diaminopentane; 1-hydroxy S-ibuprofen; 1-hydroxy S-ibuprofen-glucuronide; 1-OH-midazolam-glucuronide; 1-OH-midazolam; 2-Dehydro-3-deoxy-D-gluconate; 2-Demethylmenaquinone 8; 2-hydroxy-atorvastatin-acid / ortho-hydroxy-atorvastatin acid; 2-hydroxy-atorvastatin-acyl-glucuronide; 2-hydroxy-atorvastatin-lactone / ortho-hydroxy-atorvastatin lactone; 2-hydroxy-atorvastatin-lactone-glucuronide; 2-hydroxy-S-ibuprofen; 2-hydroxy S-ibuprofen-glucuronide; 2-Oxobutanoate; 2-Hydroxycarbamazepine; 2-Hydroxy Carbamazepine Glucuronide; 2-Hydroxymetronidazole; 2-Hydroxymetronidazole Glucuronide; L-dopa; 3-hydroxy S-ibuprofen; 3-hydroxy S-ibuprofen-glucuronide; 3-methoxy-acetaminophen; 3-Hydroxycarbamazepine; 3-Hydroxy Carbamazepine Glucuronide; 3-Hydroxydesloratadine; 3-Hydroxydesloratadine Glucuronide; 3-Hydroxy N-Desethylamiodarone (3-Hydroxy_MDEA) (M8); 3-Hydroxy N-Desethylamiodarone Glucuronide (3-Hydroxy_MDEA_Glc) (M15); 3-Hydroxymorphinan; 3-Hydroxymorphinan O-Glucuronide; 4-Aminobutanoate; 4-Aminobenzoate; 4-Dehydroxytempol; 4-Dehydroxytempol 1-O-Glucuronide; 4-OH-midazolam-glucuronide; 4-Hydroxydiclofenac; 4-Hydroxydiclofenac Glucuronide; 4-Hydroxybenzyl Ketoprofen; 4-Hydroxybenzyl Ketoprofen Glucuronide; 4-Hydroxy Levamisole (M1); 4-Hydroxy Levamisole Glucuronide; 4-Hydroxymethamphetamine; 4-Hydroxymethamphetamine Glucuronide; 4-Hydroxypropanolol; 4-Hydroxypropranolol Glucuronide; 4-Hydroxytriazolam; 4-Hydroxy Triazolam Glucuronide; 4-Hydroxyvoriconazole; 4-Hydroxyvoriconazole Glucuronide; 4-OH-midazolam; 5-Aminosalicylic Acid (Mesalamine); 5-Methyltetrahydrofolate; 5-Hydroxy-Sulfapyridine; 5-Hydroxy-Sulfapyridine-O-Glucuronide; 5-hydroxy-fluvastatin; 5-hydroxy-fluvastatin-glucuronide; 6-beta-OH-gliclazide; 6-beta-OH-gliclazide-glucuronide; 6-hydroxy-fluvastatin; 6-hydroxy-fluvastatin-glucuronide; 7-Aminoclonazepam; 7-beta-OH-gliclazide; 7-beta-OH-gliclazide-glucuronide; 7-Dehydrochenodeoxycholate; 3alpha,12alpha-Dihydroxy-7-oxo-5beta-cholanate; 7-hydroxy-Efavirenz; 7-hydroxy-Efavirenz Glucuronide; 8,14-Dihydroxyefavirenz; 8,14-Dihydroxyefavirenz Glucuronide; 8-hydroxy-Efavirenz; 8-hydroxy-Efavirenz Glucuronide; chenodeoxycholate; L-cysteate(1-); N-Hydroxylated Phenacetin; N-Hydroxylated Phenacetin Glucuronide; R-6-Hydroxywarfarin; R-6-Hydroxywarfarin Glucuronate; R-7-Hydroxywarfarin; R-7-Hydroxy Warfarin Glucuronate; R-8-Hydroxywarfarin; R-8-Hydroxywarfarin Glucuronate; S-4-Hydroxywarfarin; S-4-Hydroxywarfarin Glucuronate; S-6-Hydroxywarfarin; S-6-Hydroxywarfarin Glucuronate; Acetate; N-Acetyl-5-Aminosalicylic Acid; Acetyl 4-Aminobenzoylglycine; Acetyl 4-Aminobenzoylglycine Glucuronide; Acetoacetate; Acetaldehyde; N-acetyl-D-glucosamine; N-Acetylisoniazid; acetaminophen/ paracetamol; Acetaminophen Glucuronide; Acetaminophen glucuronide; N-acetylneuraminate; Adenosine; Adenosylcobalamin; 2-Oxoglutarate; D-alanine; L-alanine; L-alanyl-L-aspartate; L-alanyl-L-glutamine; L-alanyl-L-glutamate; L-alanylglycine; L-alanyl-L-histidine; L-alanyl-L-leucine; L-alanyl-L-threonine; Allantoin; 4-Hydroxyalprazolam; 4-Hydroxyalprazolam Glucuronide; Alpha-Hydroxyalprazolam; Alpha-Hydroxyalprazolam Glucuronide; Desmethylalfentanil (AM14); Desmethylalfentanil Glucuronide (AM14 Glucuronide); AM1c (cyclosporine); AM1c-glucuronide (cyclosporine); N-(4-Hydroxyphenyl)Propanamide (AM5); N-(4-Hydroxyphenyl)Propanamide Glucuronide (AM5 Glucuronide); Desmethylnoralfentanil (AM6); Desmethylnoralfentanil Glucuronide (AM6 Glucuronide); Amiodarone; Carboxylamiodarone (M12); Carboxylamiodarone Glucuronide (M19); Amiodarone Glucuronide (M16); 4-Aminobenzoylglycine; 4-Aminobenzoylglycine Glucuronide; Oxidation Product Of M3 M6; Amantadine M6 Glucuronide; 7-Amino Nitrozepam; L-arabinose; Arbutin; L-arginine; L-asparagine; arsenite; arsenate; L-aspartate; atorvastatin-acid; atorvastatin-acyl-glucuronide / G2; atorvastatin-ether-glucuronide -G1; atorvastatin-lactone; atorvastatin-lactone-ether-glucuronide / G3; (Bis-(P-Hydroxyphenyl)-Pyridyl-2-Methane; Bis-(P-Hydroxy-Phenyl)-Pyridyl-2-Methane Glucuronide; BILR 355; BILR M10; BILR M12; BILR M14.
Boundary reactions, extracellular space, both ways: BILR M15; BILR M16; BILR M7; Bosentan; Bosentan Glucuronide; Biotin; Butyrate; butanesulfonate; benzoate; Benzoic Acid Glucuronide; calcium(2+); S-carboxy ibuprofen; S-carboxy ibuprofen glucuronide; Cob(I)alamin; Cob(II)alamin; Carbamazepine; Carbamazepine Glucuronide; Cadmium; CD6168; CD6168 Glucuronide; L-cysteinylglycine; Chloramphenicol; Chloramphenicol 3-Glucuronide; Choline; Cholate; Citrate; Chloride; Celecoxib; Carboxycelecoxib; Carboxycelecoxib Glucuronide; Celecoxib Glucuronide; Clopidogrel Carboxylic Acid; Clopidogrel Acyl-Beta-D-Glucuronide; Carbon dioxide; Co2+; L-Carnitine; cerivastatin-M1; cerivastatin-M23; crotonobetaine; Cu2+; cerivastatin-M1-glucuronide; cerivastatin-M23-glucuronide; Cyanate; Cytidine; Clonazepam; Deaminated Amiodarone (M5); Deaminated Amiodarone Glucuronide (M14); 2-deoxyadenosine; Diclofenac; Diclofenac Acyl Glucuronide; Deoxycytidine; Di-N-Desethylamiodarone (DDEA); Di-N-Desethylamiodarone Glucuronide Conjugate (DDEA_Glc); Desmethylastemizole; Desmethylastemozole Glucuronide; Gemcitabine; 2,2-Difluorodeoxyuridine; Deoxyguanosine; 2,3-dihydroxicinnamic acid; 3-(2,3-Dihydroxyphenyl)propanoate; Digoxin; Digoxin 16-Glucuronide; Deoxyinosine; Deleobuvir; Deleobuvir Glucuronide; Dimethylamine; Dimethyl sulfide; Dimethyl sulfoxide; 5-O-Desmethyl Donepezil; 6-O-Desmethyldonepezil; Donepezil Metabolite M11; Donepezil Metabolite M12; Donepezil Metabolite M13; Donepezil Metabolite M14; Donepezil Metabolite M9; Etravarine Dihydroxylated (M4, M5, M6); Etravarine Dihydroxylated Glucuronide; Dihydroxyvoriconazole; Dihydroxyvoriconazole Glucuronide; Dopamine; 2-deoxy-D-ribose; Deoxyuridine; Dextrorphan; Dextrorphan O-Glucuronide; Efavirenz; Efavirenz Glucuronide; Eltrombopag; Eltrombopag Glucuronide (M2); Eltrombopag M3 (Glucuronide Conjugate); Eltrombopag M4 (Glucuronide Conjugate); Estradiol c; 17beta-estradiol 3-glucosiduronic acid; Estriol c; 16-Glucuronide-estriol; Estrone cytosol; estrone 3-glucosiduronic acid; Ethanolamine; ethanesulfonate; Ethanol; Ezetimibe; Ezetimibe Glucuronide; formaldehyde; Fe2+; Fe3+; Ferrichrome; Folate; Formate; D-Fructose; D-Fructuronate; L-Fucose 1-phosphate; L-fucose; Fumarate; fluvastatin; fluvstatin-glucuronide; des-isopropyl-dihydro-fluvastatin-tetranor; des-isopropyl-dihydro-fluvastatin-tetranor-glucuronide; D-Glucose 6-phosphate; D-Galactose; D-Galactarate; D-Galactonate; galactitol; D-Galacturonate; D-Glucosamine; gamma-butyrobetaine; glucuronide-conjugate of 3-methoxy-acetaminophen; D-glucose; D-gluconate; D-glucarate(2-); D-glucuronate; L-glutamine; Galantamine; Galantamine Glucuronide; L-glutamate; Glycine; Glycyl-L-asparagine; Glycyl-L-aspartate; glycine betaine; Glycerol; Glycerol 3-phosphate; glycolate; Gly-Cys; Glycyl-L-glutamine; Glycyl-L-glutamate; Glycylleucine; Glycyl-L-methionine; Glycylphenylalanine; Glycylproline; Glycyl-L-tyrosine; Gemfibrozil; Gemfibrozil 1-O-Beta-Glucuronide.
Boundary reactions, extracellular space, both ways: Gemfibrozil M1 (4-Ring Hydroxylated Metabolite); Gemfibrozil M2 (Benzyl Alcohol Metabolite); Gemfibrozil M3 (Benzoic Acid Metabolite); M3 Glucuronide; M2 Glucuronide; M1 Glucuronide; Guanosine; glucuronide-thiomethyl-acetaminophen conjugate; proton; Hydrogen; Water; Hexadecanoate (n-C16:0); hexanesulfonate; Hg2+; L-histidine; Hesperetin; Hesperetin 3,7-Diglucuronide; Hesperetin 3-O-Glucuronide (Aglycone Of Hesperidin); Hesperetin 3-O-Sulfate; Hesperetin 3-O-Glucuronide 7-Sulfate; Hesperetin 7-O-Glucuronide (Aglycone Of Hesperidin); Hesperetin 7-O-Sulfate; Hesperetin 7-O-Glucuronide 3-Sulfate; Hypoxanthine; ibuprofen-S; ibuprofen acyl glucuronide; L-Idonate; L-isoleucine; Indomethacin; Indomethacin Glucuronide; indole-3-acetate; Indole; Inosine; Indinavir; Indanyl Glucuronide M1; Isethionic acid; Isoniazid; Isosorbide 5-Mononitrate; Isosorbide 5-Mononitrate 2-Beta-D-Glucuronide; potassium; Ketoprofen (2-(3-Benzoylphenyl)Propionic Acid); Ketoprofen Glucuronide; D-lactate; L-lactate; Lactulose; Lactose; L-leucine; Losartan-E3174/ losartan-M6; Losartan; Losartan-N1-glucuronide; Losartan-M4 (glucuronide derivative); Losartan-N2-glucuronide / Losartan-M7; L-lysine; L-malate; Maltose; Maltohexaose; maltotriose; D-Mannose; D-Mannose 6-phosphate; mannotriose (beta-1,4); Midazolam; Midazolam Glucuronide; Midazolam-Glucuronide; Melibiose; methanol; D-Methionine; L-methionine; L-methionyl-L-alanine; L-methionine-R-sulfoxide; L-Methionine Sulfoxide; magnesium; Misonidazole; Misonidazole Glucuronide; Mn2+; D-Mannitol; 3-(n-Morpholino)Propanesulfonic Acid; Menaquinone 7; Menaquinone 8; Morphine; Morphine 3-Glucuronide; Morphine 6-Glucuronide; methanesulfonate; Metronidazole; Metronidazole Beta-D-Glucuronide; Sodium; Nicotinate; Nicotinamide; Nitrosochloramphenicol; Ammonium; NMN; Nitrite; Nitrate; Nisoldipine (M5); Nisoldipine (M5) Glucuronide; Norverapamil; Norverapamil Glucuronide; Nitrazepam, Benzalin, Neozepam; O2; octadecanoate (n-C18:0); O-Desmethylepigalantamine; O-Desmethylepigalantamine Glucuronide; O-Desmethylgalantamine; O-Desmethylgalantamine Glucuronide; Etravarine Monohydroxylated (M1, M2, M3); Etravarine Monohydroxylated Glucuronide (M7); P-Hydroxyphenobarbital; Phenobarbital O-Glucuronide; Ornithine; phenylacetate; Lead; p-Cresol; L-phenylalanine; Protoheme; p-hydroxyphenylpropionic acid; 3-(3-Hydroxyphenyl)Propionate Glucuronide; Phenacetin Glucuronide; hydrogenphosphate; Pimelate; (R)-Pantothenate; Propionate; Diphosphate; Phenylpropanoate; L-proline; Probenecid; Probenecid Acyl Beta-D-Glucuronide; Prontosil; Prontosil Glucuronide; Propranolol; Propranolol Glucuronide; Paroxetine Mi; Paroxetine Mii; Paroxetine Mii Glucuronide; Paroxetine Mi Glucuronide; Putrescine; pitavastatin; pitavastatin-glucuronide; pravastatin; pravastatin glucuronide; Pyridoxamine; Pyridoxal; Pyridoxine; Ubiquinone-8; R406; Lactam N-Glucuronide Of R406; R529; Glucuronide R529; R788 (Fostamatinib); Regorafenib; regorafenib-N-ß-glucuronide; Repaglinide.
Boundary reactions, extracellular space, both ways: Repaglinide Acyl-Beta-D-Glucuronide; D-ribose; Riboflavin; L-Rhamnose; SKF 104557 (N-Despropyl Ropinirole); SKF 104557 Carbamyl Glucuronide; SKF 96990; SKF 96990 Glucuronide; Hydroxy Ropinirole; SKF 89124 Glucuronide; rosuvastatin; rosuvastatin-glucuronide; Salicin; Sb-611855 (Intermediate Of M3); Sb_Y (Intermediate Of M4); D-glucitol; SCH 488128; SCH 57871; SCH 57871 Glucuronide; selenate; selenite; D-serine; L-serine; Nw 1689 (N-Dealkylated Safinamide); Nw 1689 Acyl Glucuronide; Sulfathiazole; Sulfathiazole Glucuronide; Siroheme; simvastatin-acyl-glucuronide; 2-Sulfamoylacetylphenol; 2-Sulfamoylacetylphenol Glucuronide; simvastatin dihydroxy acid form; SN-38; SN38 glucuronide; sulfate; Spermidine; Sulfinpyrazone; Sulfinpyrazone Glucuronide; Sulfinpyrazone Sulfone; Sulfinpyrazone Sulfone Glucuronide; Sitagliptin; Sitagliptin M3 (Ether Glucuronide Conjugate Of A Hydroxylated Derivative); Sitagliptin M4 (N-Carbomyl Glucuronide Conjugate); Succinate; Sucrose; sulfoacetate; D-Tagaturonate; N-(2-Methyl-3-Chlorophenyl)-Anthranilic Acid; Taurine; Troglitazone; Troglitazone Glucuronide; 5,6,7,8-Tetrahydrofolate; Thiamin; L-threonine; thiomethyl-sulphoxide-conjugate-acetaminophen; Thymidine; Tolfenamic Acid; Tolfenamic Acid 1A; Tolfenamic Acid 1B; Tolfenamic Acid 1X; Tolfenamic Acid 2; Tolfenamic Acid 2A; Tolfenamic Acid 3; Tolfenamic Acid 4; N-(2-Hydroxymethyl-3-Chlorophenyl)-Anthranilic Acid; N-(2-Hydroxymethyl-3-Chloro-4-Hydroxyphenyl)-Anthranilic Acid; N-(2-Formyl-3-Chlorophenyl) Anthranilic Acid; N-(2-Methyl-3- Chloro-4-Hydroxyphenyl)-Anthranilic Acid; Tolfenamic Acid M4A; N-(2-Methyl-3-Chloro-5-Hydroxyphenyl)-Anthranilic Acid; Tolfenamic Acid M5A; Tolfenamic Acid M5B; N-(2-Carboxy-3-Chlorophenyl)-Anthranilic Acid; N-(2-Methyl-3-Chloro-4-Metoxyphenyl)-Anthranilic Acid; Telmisartan; Telmisartan Glucuronide; trimethylamine; thiomethyl-conjugate-acetaminophen; Trimethylamine N-oxide; Tolcapone; Tolcapone N-Acetyl Amino Metabolite; Tolcapone N-Acetyl Amino Glucuronide; Tolcapone Amine Derivative; Tolcapone Amine Glucuronide; Tolcapone 3-Beta-D-Glucuronide; Tempol 1-O-Glucuronide And 4-O-Glucoside; Tempol 4-O-Glucoside; Tempol 4-O-Glucuronide; Tempol Hydroxylamine; Trehalose; L-tryptophan; thiomethyl-sulphoxide-acetaminophen-glucuronide; thiosulfate(2-); tetradecanoate (n-C14:0); L-tyrosine; uracil; Urea; Uridine; L-valine; Xanthine; xanthosine; aldehydo-D-xylose; Zinc.